One subsystem of BF (cumbof/muODE), a genome-scale metabolic model of an organism or community that the file does not name: 15 reactions and 1 gene.

1. CTP:phosphatidate cytidyltransferase, EC 2.7.7.41
   CTP + 1,2-diacyl-sn-glycerol 3-phosphate <-> H+ + PPi + CDP-diacylglycerol  (cytosol)
   Genes: CR626927_1_3325
   KEGG R01799; MetaNetX MNXR107177

2. CDP-diacylglycerol synthetase (n-C12:0), EC 2.7.7.41
   CTP + 1,2-didodecanoyl-sn-glycerol 3-phosphate -> H+ + PPi + CDP-1,2-didodecanoylglycerol  (cytosol)
   Genes: CR626927_1_3325

3. CDP-diacylglycerol synthetase (n-C14:0), EC 2.7.7.41
   CTP + 1,2-ditetradecanoyl-sn-glycerol 3-phosphate -> H+ + PPi + CDP-1,2-ditetradecanoylglycerol  (cytosol)
   Genes: CR626927_1_3325

4. CDP-diacylglycerol synthetase (n-C14:1), EC 2.7.7.41
   CTP + 1,2-ditetradec-7-enoyl-sn-glycerol 3-phosphate -> H+ + PPi + CDP-1,2-ditetradec-7-enoylglycerol  (cytosol)
   Genes: CR626927_1_3325

5. CDP-diacylglycerol synthetase (n-C16:0), EC 2.7.7.41
   CTP + 1,2-dihexadecanoyl-sn-glycerol 3-phosphate -> H+ + PPi + CDP-1,2-dihexadecanoylglycerol  (cytosol)
   Genes: CR626927_1_3325

6. CDP-diacylglycerol synthetase (n-C16:1), EC 2.7.7.41
   CTP + 1,2-dihexadec-9-enoyl-sn-glycerol 3-phosphate -> H+ + PPi + CDP-1,2-dihexadec-9-enoylglycerol  (cytosol)
   Genes: CR626927_1_3325

7. CDP-diacylglycerol synthetase (n-C18:0), EC 2.7.7.41
   CTP + 1,2-dioctadecanoyl-sn-glycerol 3-phosphate -> H+ + PPi + CDP-1,2-dioctadecanoylglycerol  (cytosol)
   Genes: CR626927_1_3325

8. CDP-diacylglycerol synthetase (n-C18:1), EC 2.7.7.41
   CTP + 1,2-dioctadec-11-enoyl-sn-glycerol 3-phosphate -> H+ + PPi + CDP-1,2-dioctadec-11-enoylglycerol  (cytosol)
   Genes: CR626927_1_3325

9. isoheptadecanoyl-phosphatidate cytidylyltransferase, EC 2.7.7.41
   CTP + 1,2-diisoheptadecanoyl-sn-glycerol 3-phosphate <-> H+ + PPi + CDP-1,2-diisoheptadecanoylglycerol  (cytosol)
   Genes: CR626927_1_3325

10. anteisoheptadecanoyl-phosphatidate cytidylyltransferase, EC 2.7.7.41
   CTP + 1,2-dianteisoheptadecanoyl-sn-glycerol 3-phosphate <-> H+ + PPi + CDP-1,2-dianteisoheptadecanoylglycerol  (cytosol)
   Genes: CR626927_1_3325

11. isotetradecanoyl-phosphatidate cytidylyltransferase, EC 2.7.7.41
   CTP + 1,2-diisotetradecanoyl-sn-glycerol 3-phosphate <-> H+ + PPi + CDP-1,2-diisotetradecanoylglycerol  (cytosol)
   Genes: CR626927_1_3325

12. isopentadecanoyl-phosphatidate cytidylyltransferase, EC 2.7.7.41
   CTP + 1,2-diisopentadecanoyl-sn-glycerol 3-phosphate <-> H+ + PPi + CDP-1,2-diisopentadecanoylglycerol  (cytosol)
   Genes: CR626927_1_3325

13. anteisopentadecanoyl-phosphatidate cytidylyltransferase, EC 2.7.7.41
   CTP + 1,2-dianteisopentadecanoyl-sn-glycerol 3-phosphate <-> H+ + PPi + CDP-1,2-dianteisopentadecanoylglycerol  (cytosol)
   Genes: CR626927_1_3325

14. isohexadecanoyl-phosphatidate cytidylyltransferase, EC 2.7.7.41
   CTP + 1,2-diisohexadecanoyl-sn-glycerol 3-phosphate <-> H+ + PPi + CDP-1,2-diisohexadecanoylglycerol  (cytosol)
   Genes: CR626927_1_3325

15. CDP-2-O-(3'-hydroxy)geranyl-3-O-geranyl-sn-glycerol synthase, EC 2.7.7.41
   CTP + 2-O-(3’-hydroxy)geranyl-3-O-geranyl-sn-glycerol -> PPi + CDP-2-O-(3’-hydroxy)geranyl-3-O-geranyl-sn-glycerol  (cytosol)
   Genes: CR626927_1_3325

Subsystem: type I lipoteichoic acid biosynthesis (S. aureus)